A KEGG organism pathway
Organism: Stutzerimonas decontaminans (Prokaryotes > Bacteria > other Gammaproteobacteria > Stutzerimonas) (part 2 of 3)
Genes are placed on KEGG's reference pathway by orthology. The organism may not use every step.

[Reaction sequence 16]
1. D-Glucose 1-phosphate <=> dTDP-glucose. dTTP + D-Glucose 1-phosphate <=> Diphosphate + dTDP-glucose (R02328, EC 2.7.7.24). Catalysed by glucose-1-phosphate thymidylyltransferase: UIB01_21725.
2. dTDP-glucose <=> dTDP-4-oxo-6-deoxy-D-glucose. dTDP-glucose <=> dTDP-4-oxo-6-deoxy-D-glucose + H2O (R06513, EC 4.2.1.46). Catalysed by dTDP-glucose 4,6-dehydratase: UIB01_21720.
3. dTDP-4-oxo-6-deoxy-D-glucose <=> dTDP-4-dehydro-beta-L-rhamnose (R06514, EC 5.1.3.13). Catalysed by dTDP-4-dehydrorhamnose 3,5-epimerase: UIB01_21730.
4. dTDP-4-dehydro-beta-L-rhamnose <=> dTDP-L-rhamnose. dTDP-L-rhamnose + NADP+ <=> dTDP-4-dehydro-beta-L-rhamnose + NADPH + H+ (R02777, EC 1.1.1.133). Catalysed by dTDP-4-dehydrorhamnose reductase: UIB01_08640, UIB01_16950, UIB01_18080, UIB01_21735.

[Reaction sequence 17]
1. Lycopene <=> gamma-Carotene (R05341, EC 5.5.1.19). Catalysed by lycopene beta-cyclase: UIB01_01885.
2. gamma-Carotene <=> beta-Carotene (R03824, EC 5.5.1.19). Catalysed by lycopene beta-cyclase: UIB01_01885.
3. beta-Carotene <=> beta-Cryptoxanthin. beta-Carotene + 2 Reduced ferredoxin + H+ + Oxygen <=> beta-Cryptoxanthin + 2 Oxidized ferredoxin + H2O (R07558, EC 1.14.15.24). Catalysed by beta-carotene 3-hydroxylase: UIB01_01900.
4. beta-Cryptoxanthin <=> Zeaxanthin. beta-Cryptoxanthin + 2 Reduced ferredoxin + H+ + Oxygen <=> Zeaxanthin + 2 Oxidized ferredoxin + H2O (R07559, EC 1.14.15.24). Catalysed by beta-carotene 3-hydroxylase: UIB01_01900.

[Reaction sequence 18]
1. Chorismate <=> Prephenate (R01715, EC 5.4.99.5). Catalysed by chorismate mutase / prephenate dehydratase: UIB01_10275.
2. Prephenate <=> Phenylpyruvate. Prephenate <=> Phenylpyruvate + H2O + CO2 (R01373, EC 4.2.1.51). Catalysed by chorismate mutase / prephenate dehydratase: UIB01_10275.
3. Phenylpyruvate <=> L-Phenylalanine. L-Phenylalanine + 2-Oxoglutarate <=> Phenylpyruvate + L-Glutamate (R00694, EC 2.6.1.1, 2.6.1.57, 2.6.1.9). Catalysed by aspartate aminotransferase: UIB01_03440; histidinol-phosphate aminotransferase: UIB01_04710, UIB01_10280; aromatic-amino-acid transaminase: UIB01_06045.

[Reaction sequence 19]
1. Dimethylallyl diphosphate + Isopentenyl diphosphate <=> Geranyl diphosphate. Dimethylallyl diphosphate + Isopentenyl diphosphate <=> Diphosphate + Geranyl diphosphate (R01658, EC 2.5.1.1). Catalysed by geranylgeranyl diphosphate synthase, type II: UIB01_01870, UIB01_02660.
2. Geranyl diphosphate + Isopentenyl diphosphate <=> trans,trans-Farnesyl diphosphate. Geranyl diphosphate + Isopentenyl diphosphate <=> Diphosphate + trans,trans-Farnesyl diphosphate (R02003, EC 2.5.1.10). Catalysed by geranylgeranyl diphosphate synthase, type II: UIB01_01870, UIB01_02660.
3. trans,trans-Farnesyl diphosphate + Isopentenyl diphosphate <=> Geranylgeranyl diphosphate. trans,trans-Farnesyl diphosphate + Isopentenyl diphosphate <=> Diphosphate + Geranylgeranyl diphosphate (R02061, EC 2.5.1.29). Catalysed by geranylgeranyl diphosphate synthase, type II: UIB01_01870, UIB01_02660.

[Reaction sequence 20]
1. Chorismate <=> Prephenate. Reaction R01715 (UIB01_10275), as in step 1 of reaction sequence 18.
2. Prephenate <=> L-Arogenate. Oxaloacetate + L-Arogenate <=> L-Aspartate + Prephenate (R01731, EC 2.6.1.57). Catalysed by aromatic-amino-acid transaminase: UIB01_06045.
3. L-Arogenate <=> L-Tyrosine. L-Arogenate + NAD+ <=> L-Tyrosine + CO2 + NADH + H+ (R00732, EC 1.3.1.43). Catalysed by cyclohexadieny/prephenate dehydrogenase / 3-phosphoshikimate 1-carboxyvinyltransferase: UIB01_10285.

[Reaction sequence 21]
1. L-Serine <=> O-Acetyl-L-serine. L-Serine + Acetyl-CoA <=> O-Acetyl-L-serine + CoA (R00586, EC 2.3.1.30). Catalysed by serine O-acetyltransferase: UIB01_05820, UIB01_05910.
2. O-Acetyl-L-serine + Hydrogen sulfide <=> L-Cysteine. O-Acetyl-L-serine + Hydrogen sulfide <=> L-Cysteine + Acetate (R00897, EC 2.5.1.47). Catalysed by cysteine synthase: UIB01_08830.

[Reaction sequence 22 (genes listed for only part of it)]
1. L-Aspartate <=> 4-Phospho-L-aspartate. Reaction R00480 (UIB01_15205, UIB01_20910), as in step 1 of reaction sequence 11.
2. 4-Phospho-L-aspartate <=> L-Aspartate 4-semialdehyde. Reaction R02291 (UIB01_13145), as in step 2 of reaction sequence 11.
3. L-Aspartate 4-semialdehyde <=> (2S,4S)-4-Hydroxy-2,3,4,5-tetrahydrodipicolinate. L-Aspartate 4-semialdehyde + Pyruvate <=> (2S,4S)-4-Hydroxy-2,3,4,5-tetrahydrodipicolinate + H2O (R10147, EC 4.3.3.7). Catalysed by 4-hydroxy-tetrahydrodipicolinate synthase: UIB01_07010.
4. (2S,4S)-4-Hydroxy-2,3,4,5-tetrahydrodipicolinate <=> 2,3,4,5-Tetrahydrodipicolinate. 2,3,4,5-Tetrahydrodipicolinate + NAD+ + H2O <=> (2S,4S)-4-Hydroxy-2,3,4,5-tetrahydrodipicolinate + NADH + H+ (R04198, EC 1.17.1.8). Catalysed by 4-hydroxy-tetrahydrodipicolinate reductase: UIB01_17145. Alternatively: 2,3,4,5-Tetrahydrodipicolinate + NADP+ + H2O <=> (2S,4S)-4-Hydroxy-2,3,4,5-tetrahydrodipicolinate + NADPH + H+ (R04199, EC 1.17.1.8). Catalysed by 4-hydroxy-tetrahydrodipicolinate reductase: UIB01_17145.
5. 2,3,4,5-Tetrahydrodipicolinate <=> LL-2,6-Diaminoheptanedioate. Reaction R07613. No gene is listed for this step.
6. LL-2,6-Diaminoheptanedioate <=> meso-2,6-Diaminoheptanedioate (R02735, EC 5.1.1.7). Catalysed by diaminopimelate epimerase: UIB01_19055.
7. meso-2,6-Diaminoheptanedioate <=> L-Lysine. meso-2,6-Diaminoheptanedioate <=> L-Lysine + CO2 (R00451, EC 4.1.1.20). Catalysed by diaminopimelate decarboxylase: UIB01_19050, UIB01_20200.

[Reaction sequence 23 (genes listed for only part of it)]
1. Acetyl-CoA + Oxaloacetate <=> Citrate. Citrate + CoA <=> Acetyl-CoA + H2O + Oxaloacetate (R00351, EC 2.3.3.1, 2.3.3.5). Catalysed by citrate synthase: gltA (UIB01_12685); 2-methylcitrate synthase: UIB01_11795.
2. Citrate <=> cis-Aconitate. Citrate <=> cis-Aconitate + H2O (R01325, EC 4.2.1.3). Catalysed by aconitate hydratase 2 / 2-methylisocitrate dehydratase: UIB01_11740; aconitate hydratase A / 2-methylisocitrate dehydratase: UIB01_12790.
3. cis-Aconitate <=> Isocitrate. Isocitrate <=> cis-Aconitate + H2O (R01900, EC 4.2.1.3). Catalysed by aconitate hydratase 2 / 2-methylisocitrate dehydratase: UIB01_11740; aconitate hydratase A / 2-methylisocitrate dehydratase: UIB01_12790.
4. Isocitrate <=> Glyoxylate. Isocitrate <=> Succinate + Glyoxylate (R00479, EC 4.1.3.1). Catalysed by isocitrate/methylisocitrate lyase: UIB01_10425.
5. Acetyl-CoA + Glyoxylate <=> (S)-Malate. (S)-Malate + CoA <=> Acetyl-CoA + H2O + Glyoxylate (R00472, EC 2.3.3.9). Catalysed by malate synthase: UIB01_01750, UIB01_19425.
6. (S)-Malate <=> Oxaloacetate. Reaction R00342. No gene is listed for this step.

[Reaction sequence 24 (genes listed for only part of it)]
1. D-Glucose 1-phosphate <=> ADP-glucose. Reaction R00948. No gene is listed for this step.
2. ADP-glucose <=> Amylose. ADP-glucose + Amylose <=> ADP + Amylose (R02421, EC 2.4.1.21). Catalysed by starch synthase: UIB01_11230.
3. Amylose <=> Starch (R02110, EC 2.4.1.18). Catalysed by 1,4-alpha-glucan branching enzyme: UIB01_11160.
4. Starch <=> Maltodextrin. Starch + n H2O <=> (n+1) Maltodextrin (R11261, EC 3.2.1.68). Catalysed by isoamylase: UIB01_11205.
5. Maltodextrin <=> 1-alpha-D-[(1->4)-alpha-D-Glucosyl](n-1)-alpha-D-glucopyranoside (R01824, EC 5.4.99.15). Catalysed by (1->4)-alpha-D-glucan 1-alpha-D-glucosylmutase: UIB01_11215.
6. 1-alpha-D-[(1->4)-alpha-D-Glucosyl](n-1)-alpha-D-glucopyranoside <=> alpha,alpha-Trehalose. 1-alpha-D-[(1->4)-alpha-D-Glucosyl](n-1)-alpha-D-glucopyranoside + H2O <=> alpha,alpha-Trehalose + Maltodextrin (R11256, EC 3.2.1.141). Catalysed by maltooligosyltrehalose trehalohydrolase: UIB01_11225.

[Reaction sequence 25 (genes listed for only part of it)]
1. Ammonia <=> L-Glutamine. ATP + L-Glutamate + Ammonia <=> ADP + Orthophosphate + L-Glutamine (R00253, EC 6.3.1.2). Catalysed by glutamine synthetase: UIB01_12025, glnA (UIB01_19900), UIB01_21815, UIB01_21825.
2. L-Glutamine <=> Carbamoyl phosphate. 2 ATP + L-Glutamine + HCO3- + H2O <=> 2 ADP + Orthophosphate + L-Glutamate + Carbamoyl phosphate (R00575, EC 6.3.5.5). Catalysed by carbamoyl-phosphate synthase large subunit: carB (UIB01_17135); carbamoyl-phosphate synthase small subunit: UIB01_17140.
3. Carbamoyl phosphate <=> L-Citrulline. Carbamoyl phosphate + L-Ornithine <=> Orthophosphate + L-Citrulline (R01398, EC 2.1.3.3). Catalysed by ornithine carbamoyltransferase: UIB01_01345, UIB01_06025, UIB01_20595.
4. L-Citrulline <=> N-(L-Arginino)succinate. ATP + L-Citrulline + L-Aspartate <=> AMP + Diphosphate + N-(L-Arginino)succinate (R01954, EC 6.3.4.5). Catalysed by argininosuccinate synthase: UIB01_16135.
5. N-(L-Arginino)succinate <=> L-Arginine. N-(L-Arginino)succinate <=> Fumarate + L-Arginine (R01086, EC 4.3.2.1). Catalysed by argininosuccinate lyase: UIB01_10150, UIB01_18980.
6. L-Arginine <=> CO2 + Ammonia. Reaction R13308. No gene is listed for this step.

[Reaction sequence 26 (genes listed for only part of it)]
1. Lycopene <=> delta-Carotene. Reaction R06963. No gene is listed for this step.
2. delta-Carotene <=> alpha-Carotene (R06962, EC 5.5.1.19). Catalysed by lycopene beta-cyclase: UIB01_01885.
3. alpha-Carotene <=> Zeinoxanthin. alpha-Carotene + 2 Reduced ferredoxin + H+ + Oxygen <=> Zeinoxanthin + 2 Oxidized ferredoxin + H2O (R07530, EC 1.14.15.24). Catalysed by beta-carotene 3-hydroxylase: UIB01_01900.
4. Zeinoxanthin <=> Lutein. Reaction R07531. No gene is listed for this step.

[Further reactions]
  3-Oxo-OPC8-CoA <=> OPC6-CoA. OPC6-CoA + Acetyl-CoA <=> CoA + 3-Oxo-OPC8-CoA (R07891, EC 2.3.1.16). Catalysed by acetyl-CoA acyltransferase: UIB01_08695, fadA (UIB01_13420).
  3-Oxo-OPC6-CoA <=> OPC4-CoA. OPC4-CoA + Acetyl-CoA <=> CoA + 3-Oxo-OPC6-CoA (R07895, EC 2.3.1.16). Catalysed by acetyl-CoA acyltransferase: UIB01_08695, fadA.
  3-Oxo-OPC4-CoA <=> (+)-7-Isojasmonic acid CoA. (+)-7-Isojasmonic acid CoA + Acetyl-CoA <=> CoA + 3-Oxo-OPC4-CoA (R07899, EC 2.3.1.16). Catalysed by acetyl-CoA acyltransferase: UIB01_08695, fadA.
  Acetyl-CoA <=> Acetoacetyl-CoA. 2 Acetyl-CoA <=> CoA + Acetoacetyl-CoA (R00238, EC 2.3.1.16, 2.3.1.9). Catalysed by acetyl-CoA C-acetyltransferase: UIB01_12425, UIB01_12570, UIB01_16595, UIB01_20550; acetyl-CoA acyltransferase: UIB01_08695, fadA.
  trans-Anhydromevalonate 5-phosphate <=> Isopentenyl phosphate. trans-Anhydromevalonate 5-phosphate <=> Isopentenyl phosphate + CO2 (R12895, EC 4.1.1.126). Catalysed by flavin prenyltransferase: UIB01_02840.
  1,4-Dihydroxy-2-naphthoyl-CoA <=> 1,4-Dihydroxy-2-naphthoate. 1,4-Dihydroxy-2-naphthoyl-CoA + H2O <=> 1,4-Dihydroxy-2-naphthoate + CoA (R07262, EC 3.1.2.28). Catalysed by 1,4-dihydroxy-2-naphthoyl-CoA hydrolase: UIB01_12530.
  2-Phosphoglycolate <=> Glycolate. 2-Phosphoglycolate + H2O <=> Glycolate + Orthophosphate (R01334, EC 3.1.3.18). Catalysed by phosphoglycolate phosphatase: UIB01_07895, UIB01_18465.
  Glycolate + Oxygen <=> Glyoxylate + Hydrogen peroxide (R00475, EC 1.1.3.15). Catalysed by glycolate dehydrogenase FAD-linked subunit: UIB01_19445; glycolate dehydrogenase FAD-binding subunit: glcE (UIB01_19440); glycolate dehydrogenase iron-sulfur subunit: glcF (UIB01_19435).
  Hydrogen peroxide <=> Oxygen. 2 Hydrogen peroxide <=> Oxygen + 2 H2O (R00009, EC 1.11.1.6). Catalysed by catalase: UIB01_03420, UIB01_18105, katE (UIB01_21920).
  Glyoxylate + L-Glutamate <=> 2-Oxoglutarate + Glycine. Glycine + 2-Oxoglutarate <=> Glyoxylate + L-Glutamate (R00372, EC 2.6.1.-). Catalysed by 2-aminoadipate transaminase: UIB01_10305.
  Glycine <=> L-Serine. 5,10-Methylenetetrahydrofolate + Glycine + H2O <=> Tetrahydrofolate + L-Serine (R00945, EC 2.1.2.1). Catalysed by glycine hydroxymethyltransferase: glyA (UIB01_04175).
  Hydroxypyruvate <=> D-Glycerate. D-Glycerate + NAD+ <=> Hydroxypyruvate + NADH + H+ (R01388, EC 1.1.1.29, 1.1.1.81). Catalysed by glycerate dehydrogenase: UIB01_05050; glyoxylate/hydroxypyruvate reductase: UIB01_14105.
  Hydroxypyruvate <=> D-Glycerate. D-Glycerate + NADP+ <=> Hydroxypyruvate + NADPH + H+ (R01392, EC 1.1.1.79, 1.1.1.81). Catalysed by glyoxylate/hydroxypyruvate reductase: UIB01_14105.
  Glycine <=> Ammonia. Glycine + Tetrahydrofolate + NAD+ <=> 5,10-Methylenetetrahydrofolate + Ammonia + CO2 + NADH + H+ (R01221, EC 1.4.1.27). Catalysed by glycine cleavage system P protein (glycine dehydrogenase): UIB01_00925; dihydrolipoyl dehydrogenase: UIB01_12650; glycine cleavage system T protein (aminomethyltransferase): UIB01_00915; glycine cleavage system H protein: UIB01_00920, UIB01_21005.
  1,4-Dihydroxy-2-naphthoate + all-trans-Polyprenyl diphosphate <=> Demethylmenaquinol. all-trans-Polyprenyl diphosphate + 1,4-Dihydroxy-2-naphthoate <=> Demethylmenaquinol + Diphosphate + CO2 (R10757, EC 2.5.1.74). Catalysed by 1,4-dihydroxy-2-naphthoate polyprenyltransferase: UIB01_05685.
  Demethylmenaquinol <=> Menaquinol. Demethylmenaquinol + S-Adenosyl-L-methionine <=> Menaquinol + S-Adenosyl-L-homocysteine (R09736, EC 2.1.1.163). Catalysed by demethylmenaquinone methyltransferase / 2-methoxy-6-polyprenyl-1,4-benzoquinol methylase: ubiE.
  D-Fructose 6-phosphate <=> D-Mannose 6-phosphate. D-Mannose 6-phosphate <=> D-Fructose 6-phosphate (R00772, EC 5.3.1.8). Catalysed by mannose-1-phosphate guanylyltransferase / mannose-6-phosphate isomerase: cpsB (UIB01_16330).
  D-Mannose 6-phosphate <=> D-Mannose 1-phosphate (R01818, EC 5.4.2.8). Catalysed by phosphomannomutase / phosphoglucomutase: UIB01_19260.
  D-Mannose 1-phosphate <=> GDP-mannose. GTP + D-Mannose 1-phosphate <=> Diphosphate + GDP-mannose (R00885, EC 2.7.7.13). Catalysed by mannose-1-phosphate guanylyltransferase / mannose-6-phosphate isomerase: cpsB.
  L-Galactose <=> L-Galactono-1,4-lactone. L-Galactose + NAD+ <=> L-Galactono-1,4-lactone + NADH + H+ (R07675, EC 1.1.1.122). Catalysed by D-threo-aldose 1-dehydrogenase: UIB01_11960.
  Glycine <=> 5-Aminolevulinate. Succinyl-CoA + Glycine <=> 5-Aminolevulinate + CoA + CO2 (R00830, EC 2.3.1.37). Catalysed by 5-aminolevulinate synthase: UIB01_09575.
  Anthraniloyl-CoA <=> 2-Methylquinolin-4-ol. Anthraniloyl-CoA + 2 Malonyl-CoA <=> 2-Methylquinolin-4-ol + 3 CO2 + 3 CoA (R12049, EC 2.3.1.-). Catalysed by acyl carrier protein: UIB01_07935, UIB01_14690, UIB01_18665, UIB01_18670.
  Indoleglycerol phosphate <=> Indole. Indoleglycerol phosphate <=> Indole + D-Glyceraldehyde 3-phosphate (R02340, EC 4.2.1.20). Catalysed by tryptophan synthase alpha chain: trpA; tryptophan synthase beta chain: UIB01_00320, UIB01_13335.
  L-Methionine <=> S-Adenosyl-L-methionine. Orthophosphate + Diphosphate + S-Adenosyl-L-methionine <=> ATP + L-Methionine + H2O (R00177, EC 2.5.1.6). Catalysed by S-adenosylmethionine synthetase: UIB01_01610.
  Canthaxanthin <=> Phoenicoxanthin. Canthaxanthin + 2 Reduced ferredoxin + H+ + Oxygen <=> Phoenicoxanthin + 2 Oxidized ferredoxin + H2O (R07568, EC 1.14.15.24). Catalysed by beta-carotene 3-hydroxylase: UIB01_01900.
  Phoenicoxanthin <=> Astaxanthin. Phoenicoxanthin + 2 Reduced ferredoxin + H+ + Oxygen <=> Astaxanthin + 2 Oxidized ferredoxin + H2O (R07572, EC 1.14.15.24). Catalysed by beta-carotene 3-hydroxylase: UIB01_01900.
  Siroheme <=> 12,18-Didecarboxysiroheme. Siroheme <=> 12,18-Didecarboxysiroheme + 2 CO2 (R12000, EC 4.1.1.111). Catalysed by siroheme decarboxylase: UIB01_03625, UIB01_03630, UIB01_03635, UIB01_03640.
  L-Arogenate <=> L-Phenylalanine. L-Arogenate <=> L-Phenylalanine + H2O + CO2 (R00691, EC 4.2.1.51). Catalysed by chorismate mutase / prephenate dehydratase: UIB01_10275.
  3-Dehydroshikimate <=> 3,4-Dihydroxybenzoate. 3-Dehydroshikimate <=> 3,4-Dihydroxybenzoate + H2O (R01627, EC 4.2.1.118). Catalysed by 3-dehydroshikimate dehydratase: UIB01_20795.
  L-Glutamate + L-Cysteine => gamma-L-Glutamyl-L-cysteine. ATP + L-Glutamate + L-Cysteine <=> ADP + Orthophosphate + gamma-L-Glutamyl-L-cysteine (R00894, EC 6.3.2.2). Catalysed by glutamate---cysteine ligase: UIB01_20360.
  L-Histidine => Hercynine. L-Histidine + 3 S-Adenosyl-L-methionine + H+ <=> Hercynine + 3 S-Adenosyl-L-homocysteine (R01169, EC 2.1.1.44). Catalysed by L-histidine Nalpha-methyltransferase: UIB01_14895.
  trans,trans-Farnesyl diphosphate <=> di-trans,poly-cis-Undecaprenyl diphosphate. trans,trans-Farnesyl diphosphate + 8 Isopentenyl diphosphate <=> di-trans,poly-cis-Undecaprenyl diphosphate + 8 Diphosphate (R06447, EC 2.5.1.31). Catalysed by undecaprenyl diphosphate synthase: UIB01_14350.
  trans,trans-Farnesyl diphosphate <=> all-trans-Octaprenyl diphosphate. trans,trans-Farnesyl diphosphate + 5 Isopentenyl diphosphate <=> all-trans-Octaprenyl diphosphate + 5 Diphosphate (R09248, EC 2.5.1.90). Catalysed by octaprenyl-diphosphate synthase: UIB01_04250.
  Acyl-carrier protein + Malonyl-CoA <=> Malonyl-[acyl-carrier protein]. Malonyl-CoA + Acyl-carrier protein <=> CoA + Malonyl-[acyl-carrier protein] (R01626, EC 2.3.1.39). Catalysed by [acyl-carrier-protein] S-malonyltransferase: UIB01_07925.
  Acetyl-CoA <=> Malonyl-CoA. ATP + Acetyl-CoA + HCO3- <=> ADP + Orthophosphate + Malonyl-CoA (R00742, EC 6.4.1.2). Catalysed by acetyl-CoA carboxylase, biotin carboxylase subunit: UIB01_16880; acetyl-CoA carboxylase carboxyl transferase subunit alpha: UIB01_14290; acetyl-CoA carboxylase carboxyl transferase subunit beta: UIB01_13120; acetyl-CoA carboxylase biotin carboxyl carrier protein: UIB01_16875.
  Acetaldehyde <=> Acetate. Acetaldehyde + NAD+ + H2O <=> Acetate + NADH + H+ (R00710, EC 1.2.1.3). Catalysed by alcohol / (R,R)-butanediol / aldehyde dehydrogenase: UIB01_02205.
  Acetate <=> Acetyl-CoA. ATP + Acetate + CoA <=> AMP + Diphosphate + Acetyl-CoA (R00235, EC 6.2.1.1). Catalysed by acetyl-CoA synthetase: UIB01_13445.
  Propanoyl-CoA + Acetyl-CoA <=> 2-Methylacetoacetyl-CoA. Propanoyl-CoA + Acetyl-CoA <=> CoA + 2-Methylacetoacetyl-CoA (R00927, EC 2.3.1.16). Catalysed by acetyl-CoA acyltransferase: UIB01_08695, fadA.
  cis-beta-D-Glucosyl-2-hydroxycinnamate <=> cis-2-Hydroxycinnamate. cis-beta-D-Glucosyl-2-hydroxycinnamate + H2O <=> cis-2-Hydroxycinnamate + D-Glucose (R04998, EC 3.2.1.21). Catalysed by beta-glucosidase: UIB01_07405.
  Acetaldehyde <=> Acetate. Acetaldehyde + NADP+ + H2O <=> Acetate + NADPH + H+ (R00711, EC 1.2.1.-). Catalysed by aldehyde dehydrogenase: UIB01_02830, UIB01_10075, UIB01_11590.
  Malonyl-CoA <=> Dodecanoyl-[acyl-carrier protein]. Malonyl-CoA + Acetyl-CoA <=> Dodecanoyl-[acyl-carrier protein] (R11671). Catalysed by 3-oxoacyl-[acyl-carrier protein] reductase: fabG (UIB01_05340), fabG (UIB01_07930), UIB01_11980, fabG (UIB01_18735); enoyl-[acyl-carrier protein] reductase I: UIB01_10670, UIB01_20525; [acyl-carrier-protein] S-malonyltransferase: UIB01_07925.
  4-Hydroxybenzoyl-CoA <=> 4-Hydroxybenzoate. 4-Hydroxybenzoyl-CoA + H2O <=> 4-Hydroxybenzoate + CoA (R01301, EC 3.1.2.23). Catalysed by 4-hydroxybenzoyl-CoA thioesterase: UIB01_06925.
  L-Aspartate <=> Oxaloacetate. L-Aspartate + 2-Oxoglutarate <=> Oxaloacetate + L-Glutamate (R00355, EC 2.6.1.1). Catalysed by aspartate aminotransferase: UIB01_03440.
  Oxaloacetate <=> Phosphoenolpyruvate. ATP + Oxaloacetate <=> ADP + Phosphoenolpyruvate + CO2 (R00341, EC 4.1.1.49). Catalysed by phosphoenolpyruvate carboxykinase (ATP): UIB01_20235.
  Pyruvate <=> Phosphoenolpyruvate. ATP + Pyruvate + H2O <=> AMP + Phosphoenolpyruvate + Orthophosphate (R00199, EC 2.7.9.2). Catalysed by pyruvate, water dikinase: UIB01_11775.
  Pyruvate <=> Phosphoenolpyruvate. ATP + Pyruvate <=> ADP + Phosphoenolpyruvate (R00200, EC 2.7.1.40). Catalysed by pyruvate kinase: UIB01_05485, UIB01_10115, UIB01_16410.
  Pyruvate <=> Acetyl-CoA. Pyruvate + CoA + NAD+ <=> Acetyl-CoA + CO2 + NADH + H+ (R00209, EC 1.2.1.104). Catalysed by pyruvate dehydrogenase E1 component subunit beta: UIB01_11350; pyruvate dehydrogenase E1 component: aceE (UIB01_01990); dihydrolipoyl dehydrogenase: UIB01_12650; pyruvate dehydrogenase E2 component (dihydrolipoyllysine-residue acetyltransferase): UIB01_01985, UIB01_11345.
  4-Coumarate <=> 4-Hydroxystyrene. 4-Coumarate <=> 4-Hydroxystyrene + CO2 (R02952, EC 4.1.1.102). Catalysed by flavin prenyltransferase: UIB01_02840.
  Sinapyl alcohol <=> Syringyl lignin (R03919, EC 1.11.1.21). Catalysed by catalase-peroxidase: UIB01_07520.
  Dopamine <=> 3,4-Dihydroxyphenylacetaldehyde. Dopamine + H2O + Oxygen <=> 3,4-Dihydroxyphenylacetaldehyde + Ammonia + Hydrogen peroxide (R04300, EC 1.4.3.4). Catalysed by monoamine oxidase: UIB01_13995.
  L-Tyrosine <=> 3-(4-Hydroxyphenyl)pyruvate. L-Tyrosine + 2-Oxoglutarate <=> 3-(4-Hydroxyphenyl)pyruvate + L-Glutamate (R00734, EC 2.6.1.1, 2.6.1.57, 2.6.1.9). Catalysed by aspartate aminotransferase: UIB01_03440; histidinol-phosphate aminotransferase: UIB01_04710, UIB01_10280; aromatic-amino-acid transaminase: UIB01_06045.
  Coniferyl alcohol <=> Guaiacyl lignin (R02596, EC 1.11.1.21). Catalysed by catalase-peroxidase: UIB01_07520.
  4-Coumaryl alcohol <=> p-Hydroxyphenyl lignin (R04007, EC 1.11.1.21). Catalysed by catalase-peroxidase: UIB01_07520.
  all-trans-Neurosporene <=> beta-Zeacarotene (R04801, EC 5.5.1.19). Catalysed by lycopene beta-cyclase: UIB01_01885.
  Dimethylallyl diphosphate <=> tRNA containing 6-isopentenyladenosine. Dimethylallyl diphosphate + tRNA adenine <=> Diphosphate + tRNA containing 6-isopentenyladenosine (R01122, EC 2.5.1.75). Catalysed by tRNA dimethylallyltransferase: miaA (UIB01_02880).
  Dimethylallyl diphosphate <=> 1-Hydroxy-2-methyl-2-butenyl 4-diphosphate. Dimethylallyl diphosphate + 2 Oxidized ferredoxin + H2O <=> 1-Hydroxy-2-methyl-2-butenyl 4-diphosphate + 2 Reduced ferredoxin + 2 H+ (R08210, EC 1.17.7.4). Catalysed by 4-hydroxy-3-methylbut-2-en-1-yl diphosphate reductase: ispH.
  Menaquinone <=> Menaquinol. Menaquinone + H+ + NADH <=> Menaquinol + NAD+ (R02964, EC 1.6.5.2). Catalysed by NAD(P)H dehydrogenase (quinone): UIB01_13885; NAD(P)H dehydrogenase (quinone): UIB01_06830, UIB01_07430, UIB01_13020.
  2,3-Dihydroxybenzoate <=> Enterochelin. 6 ATP + 3 2,3-Dihydroxybenzoate + 3 L-Serine <=> Enterochelin + 6 AMP + 6 Diphosphate (R07644, EC 6.3.2.14). Catalysed by enterobactin synthetase component D / holo-[acyl-carrier protein] synthase: UIB01_08685.
  Phylloquinol <=> Phylloquinone. Phylloquinone + NADH + H+ <=> Phylloquinol + NAD+ (R03816, EC 1.6.5.2). Catalysed by NAD(P)H dehydrogenase (quinone): UIB01_13885; NAD(P)H dehydrogenase (quinone): UIB01_06830, UIB01_07430, UIB01_13020.
  L-Valine <=> 3-Methyl-2-oxobutanoic acid. L-Valine + Pyruvate <=> 3-Methyl-2-oxobutanoic acid + L-Alanine (R01215, EC 2.6.1.66). Catalysed by alanine-synthesizing transaminase: UIB01_08345.
  L-Valine <=> 3-Methyl-2-oxobutanoic acid. L-Valine + H2O + NAD+ <=> 3-Methyl-2-oxobutanoic acid + Ammonia + NADH + H+ (R01434, EC 1.4.1.9). Catalysed by leucine dehydrogenase: UIB01_03750.
  L-Isoleucine <=> (S)-3-Methyl-2-oxopentanoic acid. L-Isoleucine + NAD+ + H2O <=> (S)-3-Methyl-2-oxopentanoic acid + Ammonia + NADH + H+ (R02196, EC 1.4.1.9). Catalysed by leucine dehydrogenase: UIB01_03750.
  2-Oxoglutarate <=> Succinyl-CoA. 2-Oxoglutarate + CoA + NAD+ <=> Succinyl-CoA + CO2 + NADH + H+ (R08549, EC 1.2.1.105). Catalysed by 2-oxoglutarate dehydrogenase E1 component: UIB01_12660; dihydrolipoyl dehydrogenase: UIB01_12650; 2-oxoglutarate dehydrogenase E2 component (dihydrolipoamide succinyltransferase): UIB01_12655.
  L-Glutamate <=> 2-Oxoglutarate. 2 L-Glutamate + NADP+ <=> L-Glutamine + 2-Oxoglutarate + NADPH + H+ (R00114, EC 1.4.1.13). Catalysed by glutamate synthase (NADPH) large chain: gltB (UIB01_18775); glutamate synthase (NADPH) small chain: UIB01_18770.
  L-Glutamate <=> L-Glutamyl 5-phosphate. ATP + L-Glutamate <=> ADP + L-Glutamyl 5-phosphate (R00239, EC 2.7.2.11). Catalysed by glutamate 5-kinase: UIB01_04270.
  L-Glutamate <=> N-Acetyl-L-glutamate. Acetyl-CoA + L-Glutamate <=> CoA + N-Acetyl-L-glutamate (R00259, EC 2.3.1.1). Catalysed by glutamate N-acetyltransferase / amino-acid N-acetyltransferase: argJ (UIB01_05255); amino-acid N-acetyltransferase: UIB01_20370.
  N-Acetyl-L-glutamate <=> N-Acetyl-L-glutamate 5-phosphate. ATP + N-Acetyl-L-glutamate <=> ADP + N-Acetyl-L-glutamate 5-phosphate (R02649, EC 2.7.2.8). Catalysed by acetylglutamate kinase: UIB01_19265.
  L-Glutamate + L-Aspartate 4-semialdehyde <=> 2-Oxoglutarate + L-2,4-Diaminobutanoate (R06977, EC 2.6.1.76). Catalysed by diaminobutyrate-2-oxoglutarate transaminase: UIB01_20895.
  Uroporphyrinogen I <=> Coproporphyrinogen I. Uroporphyrinogen I <=> Coproporphyrinogen I + 4 CO2 (R04972, EC 4.1.1.37). Catalysed by uroporphyrinogen decarboxylase: hemE.
  Heme <=> Heme O. Heme + H2O + trans,trans-Farnesyl diphosphate <=> Heme O + Diphosphate (R07411, EC 2.5.1.141). Catalysed by heme o synthase: UIB01_22025.
  Heme O <=> Heme A. Heme O + H2O + 2 Acceptor <=> Heme A + 2 Reduced acceptor (R07412, EC 1.17.99.9). Catalysed by heme a synthase: UIB01_22020.
  Heme <=> Biliverdin-IX-delta. Heme + 3 Reduced acceptor + 3 Oxygen <=> Biliverdin-IX-delta + CO + Fe2+ + 3 Acceptor + 3 H2O (R11816, EC 1.14.99.58). Catalysed by heme oxygenase (biliverdin-IX-beta and delta-forming): UIB01_05345.
  3-Phospho-D-glycerate <=> 3-Phospho-D-glyceroyl phosphate. ATP + 3-Phospho-D-glycerate <=> ADP + 3-Phospho-D-glyceroyl phosphate (R01512, EC 2.7.2.3). Catalysed by phosphoglycerate kinase: UIB01_01645.
  3-Phospho-D-glycerate <=> 3-Phosphonooxypyruvate. 3-Phospho-D-glycerate + NAD+ <=> 3-Phosphonooxypyruvate + NADH + H+ (R01513, EC 1.1.1.95). Catalysed by D-3-phosphoglycerate dehydrogenase / 2-oxoglutarate reductase: UIB01_19605.
  L-Serine <=> Pyruvate. L-Serine <=> Pyruvate + Ammonia (R00220, EC 4.3.1.17, 4.3.1.19). Catalysed by L-serine dehydratase: UIB01_03465; threonine dehydratase: UIB01_19570.
  L-Serine <=> O-Phospho-L-serine. O-Phospho-L-serine + H2O <=> L-Serine + Orthophosphate (R00582, EC 3.1.3.3). Catalysed by phosphoserine phosphatase: UIB01_02200; phosphoserine / homoserine phosphotransferase: thrH.
  O-Phospho-L-serine <=> 3-Phosphonooxypyruvate. O-Phospho-L-serine + 2-Oxoglutarate <=> 3-Phosphonooxypyruvate + L-Glutamate (R04173, EC 2.6.1.52). Catalysed by phosphoserine aminotransferase: UIB01_10270, UIB01_11610.
  L-Homocysteine <=> L-Methionine. 5-Methyltetrahydrofolate + L-Homocysteine <=> Tetrahydrofolate + L-Methionine (R00946, EC 2.1.1.13). Catalysed by 5-methyltetrahydrofolate--homocysteine methyltransferase: UIB01_10875.
  2-(2'-Methylthio)ethylmalic acid <=> 3-(2'-Methylthio)ethylmalic acid (R08620, EC 4.2.1.170). Catalysed by 3-isopropylmalate/(R)-2-methylmalate dehydratase large subunit: UIB01_13160.
  2-Oxo-5-methylthiopentanoic acid <=> Homomethionine. 2-Oxo-5-methylthiopentanoic acid + L-Amino acid <=> Homomethionine + 2-Oxo acid (R08622, EC 2.6.1.-). Catalysed by branched-chain amino acid aminotransferase: UIB01_02000.
  L-Homocysteine <=> L-Methionine. 5-Methyltetrahydropteroyltri-L-glutamate + L-Homocysteine <=> Tetrahydropteroyltri-L-glutamate + L-Methionine (R04405, EC 2.1.1.14). Catalysed by 5-methyltetrahydropteroyltriglutamate--homocysteine methyltransferase: UIB01_06695.
  D-Glycerate <=> 2-Phospho-D-glycerate. D-Glycerate + ATP <=> 2-Phospho-D-glycerate + ADP (R08572, EC 2.7.1.165). Catalysed by glycerate 2-kinase: UIB01_05490.
  2-Phospho-D-glycerate <=> Phosphoenolpyruvate. 2-Phospho-D-glycerate <=> Phosphoenolpyruvate + H2O (R00658, EC 4.2.1.11). Catalysed by enolase 1/2/3: eno (UIB01_14270).
  2-Phospho-D-glycerate <=> 3-Phospho-D-glycerate (R01518, EC 5.4.2.12). Catalysed by 2,3-bisphosphoglycerate-independent phosphoglycerate mutase: UIB01_00825.
  Ammonia <=> Carbamoyl phosphate. ATP + Ammonia + HCO3- <=> ADP + Carbamoyl phosphate + H2O (R00150, EC 2.7.2.2). Catalysed by carbamate kinase: UIB01_01340, UIB01_20600.
  Ammonia <=> L-Glutamine. L-Glutamine + H2O <=> L-Glutamate + Ammonia (R00256, EC 3.5.1.2, 6.3.5.5). Catalysed by glutaminase: UIB01_20845; carbamoyl-phosphate synthase large subunit: carB; carbamoyl-phosphate synthase small subunit: UIB01_17140.
  L-Proline <=> (S)-1-Pyrroline-5-carboxylate. L-Proline + NAD+ <=> (S)-1-Pyrroline-5-carboxylate + NADH + H+ (R01248, EC 1.5.1.2). Catalysed by pyrroline-5-carboxylate reductase: UIB01_01405.
  L-Proline <=> (S)-1-Pyrroline-5-carboxylate. L-Proline + NADP+ <=> (S)-1-Pyrroline-5-carboxylate + NADPH + H+ (R01251, EC 1.5.1.2). Catalysed by pyrroline-5-carboxylate reductase: UIB01_01405.
  L-Proline <=> (S)-1-Pyrroline-5-carboxylate. L-Proline + Quinone <=> (S)-1-Pyrroline-5-carboxylate + Hydroquinone (R01253, EC 1.5.5.2). Catalysed by RHH-type transcriptional regulator, proline utilization regulon repressor / proline dehydrogenase / delta 1-pyrroline-5-carboxylate dehydrogenase: UIB01_15930.
  ATP + Glycerol <=> ADP + sn-Glycerol 3-phosphate (R00847, EC 2.7.1.30). Catalysed by glycerol kinase: glpK (UIB01_14035).

This pathway is Biosynthesis of secondary metabolites - Stutzerimonas decontaminans.
KEGG pathway pstu01110
